Nucleotide metabolism - Lactococcus garvieae ATCC 49156
KEGG pathway lgr01232
Organism: Lactococcus garvieae ATCC 49156 (Prokaryotes > Bacteria > Bacilli > Lactococcus)
The steps and any description are KEGG's general ones. This genome's genes are matched to them by orthology.
Class: Pathway map

[Deoxyribonucleotide biosynthesis, ADP/GDP/CDP/UDP => dATP/dGTP/dCTP/dUTP (module M00053, complete in this genome)]
1. ADP => dADP. dADP + Thioredoxin disulfide + H2O <=> Thioredoxin + ADP (R02017, EC 1.17.4.1). Catalysed by ribonucleoside-diphosphate reductase alpha chain: LCGT_1301; ribonucleoside-diphosphate reductase beta chain: LCGT_1302.
2. dADP <=> dATP. ATP + dADP <=> ADP + dATP (R01137, EC 2.7.4.6). Catalysed by nucleoside-diphosphate kinase: LCGT_0920.
3. New starting compound: GDP => dGDP. dGDP + Thioredoxin disulfide + H2O <=> GDP + Thioredoxin (R02019, EC 1.17.4.1). Catalysed by ribonucleoside-diphosphate reductase alpha chain: LCGT_1301; ribonucleoside-diphosphate reductase beta chain: LCGT_1302.
4. dGDP <=> dGTP. ATP + dGDP <=> ADP + dGTP (R01857, EC 2.7.4.6). Catalysed by nucleoside-diphosphate kinase: LCGT_0920.
5. New starting compound: CDP => dCDP. dCDP + Thioredoxin disulfide + H2O <=> Thioredoxin + CDP (R02024, EC 1.17.4.1). Catalysed by ribonucleoside-diphosphate reductase alpha chain: LCGT_1301; ribonucleoside-diphosphate reductase beta chain: LCGT_1302.
6. dCDP <=> dCTP. ATP + dCDP <=> ADP + dCTP (R02326, EC 2.7.4.6). Catalysed by nucleoside-diphosphate kinase: LCGT_0920.
7. New starting compound: UDP <=> dUDP. dUDP + Thioredoxin disulfide + H2O <=> Thioredoxin + UDP (R02018, EC 1.17.4.1). Catalysed by ribonucleoside-diphosphate reductase alpha chain: LCGT_1301; ribonucleoside-diphosphate reductase beta chain: LCGT_1302.
8. dUDP <=> dUTP. ATP + dUDP <=> ADP + dUTP (R02331, EC 2.7.4.6). Catalysed by nucleoside-diphosphate kinase: LCGT_0920.

[Pyrimidine deoxyribonucleotide biosynthesis, UDP => dTTP (module M00938, complete in this genome)]
1. UDP <=> dUDP. Reaction R02018 (LCGT_1301, LCGT_1302), as in step 7 of module M00053.
2. dUDP <=> dUTP. Reaction R02331 (LCGT_0920), as in step 8 of module M00053.
3. dUTP => dUMP. dUTP + H2O <=> dUMP + Diphosphate (R02100, EC 3.6.1.23). Catalysed by dUTP diphosphatase: LCGT_0085.
4. dUMP => dTMP. dUMP + 5,10-Methylenetetrahydrofolate <=> Dihydrofolate + dTMP (R02101, EC 2.1.1.45). Catalysed by thymidylate synthase: LCGT_1187.
5. dTMP => dTDP. ATP + dTMP <=> ADP + dTDP (R02094, EC 2.7.4.9). Catalysed by dTMP kinase: LCGT_0272.
6. dTDP <=> dTTP. ATP + dTDP <=> ADP + dTTP (R02093, EC 2.7.4.6). Catalysed by nucleoside-diphosphate kinase: LCGT_0920.

[Guanine ribonucleotide biosynthesis, IMP => GDP,GTP (module M00050, complete in this genome)]
1. IMP => Xanthosine 5'-phosphate. IMP + NAD+ + H2O <=> Xanthosine 5'-phosphate + NADH + H+ (R01130, EC 1.1.1.205). Catalysed by IMP dehydrogenase: LCGT_0134.
2. Xanthosine 5'-phosphate => GMP. ATP + Xanthosine 5'-phosphate + Ammonia <=> AMP + Diphosphate + GMP (R01230, EC 6.3.5.2). Catalysed by GMP synthase (glutamine-hydrolysing): LCGT_1163. Alternatively: ATP + Xanthosine 5'-phosphate + L-Glutamine + H2O <=> AMP + Diphosphate + GMP + L-Glutamate (R01231, EC 6.3.5.2). Catalysed by GMP synthase (glutamine-hydrolysing): LCGT_1163.
3. GMP <=> GDP. ATP + GMP <=> ADP + GDP (R00332, EC 2.7.4.8). Catalysed by guanylate kinase: LCGT_1635.
4. GDP <=> GTP. ATP + GDP <=> ADP + GTP (R00330, EC 2.7.4.6). Catalysed by nucleoside-diphosphate kinase: LCGT_0920.

[Pyrimidine ribonucleotide biosynthesis, UMP => UDP/UTP,CDP/CTP (module M00052, complete in this genome)]
1. UMP <=> UDP. ATP + UMP <=> ADP + UDP (R00158, EC 2.7.4.22). Catalysed by uridylate kinase: LCGT_1730.
2. UDP <=> UTP. ATP + UDP <=> ADP + UTP (R00156, EC 2.7.4.6). Catalysed by nucleoside-diphosphate kinase: LCGT_0920.
3. UTP => CTP. ATP + UTP + Ammonia <=> ADP + Orthophosphate + CTP (R00571, EC 6.3.4.2). Catalysed by CTP synthase: LCGT_0319. Alternatively: ATP + UTP + L-Glutamine + H2O <=> ADP + Orthophosphate + CTP + L-Glutamate (R00573, EC 6.3.4.2). Catalysed by CTP synthase: LCGT_0319.
4. CTP <=> CDP. ATP + CDP <=> ADP + CTP (R00570, EC 2.7.4.6). Catalysed by nucleoside-diphosphate kinase: LCGT_0920.

[Adenine ribonucleotide biosynthesis, IMP => ADP,ATP (module M00049, complete in this genome)]
1. IMP => N6-(1,2-Dicarboxyethyl)-AMP. GTP + IMP + L-Aspartate <=> GDP + Orthophosphate + N6-(1,2-Dicarboxyethyl)-AMP (R01135, EC 6.3.4.4). Catalysed by adenylosuccinate synthase: LCGT_1679.
2. N6-(1,2-Dicarboxyethyl)-AMP => AMP. N6-(1,2-Dicarboxyethyl)-AMP <=> Fumarate + AMP (R01083, EC 4.3.2.2). Catalysed by adenylosuccinate lyase: LCGT_0546.
3. AMP <=> ADP. ATP + AMP <=> 2 ADP (R00127, EC 2.7.4.3). Catalysed by adenylate kinase: LCGT_0178.
4. ADP <=> ATP. ATP + NDP <=> ADP + Nucleoside triphosphate (R00331, EC 2.7.4.6). Catalysed by nucleoside-diphosphate kinase: LCGT_0920.

[Further reactions]
* Adenosine => Inosine. Adenosine + H2O <=> Inosine + Ammonia (R01560, EC 3.5.4.4). Catalysed by adenosine deaminase: LCGT_1772.
* Inosine <=> Hypoxanthine. Inosine + Orthophosphate <=> Hypoxanthine + alpha-D-Ribose 1-phosphate (R01863, EC 2.4.2.1). Catalysed by purine-nucleoside phosphorylase: LCGT_0719; purine-nucleoside phosphorylase: LCGT_0720.
* Guanosine <=> Guanine. Guanosine + Orthophosphate <=> Guanine + alpha-D-Ribose 1-phosphate (R02147, EC 2.4.2.1). Catalysed by purine-nucleoside phosphorylase: LCGT_0719; purine-nucleoside phosphorylase: LCGT_0720.
* Adenine <=> AMP. AMP + Diphosphate <=> Adenine + 5-Phospho-alpha-D-ribose 1-diphosphate (R00190, EC 2.4.2.7). Catalysed by adenine phosphoribosyltransferase: LCGT_0348.
* Hypoxanthine => IMP. IMP + Diphosphate <=> Hypoxanthine + 5-Phospho-alpha-D-ribose 1-diphosphate (R01132, EC 2.4.2.8). Catalysed by hypoxanthine phosphoribosyltransferase: LCGT_0015.
* GMP => IMP. IMP + Ammonia + NADP+ <=> GMP + NADPH + H+ (R01134, EC 1.7.1.7). Catalysed by GMP reductase: LCGT_0885.
* Deoxyguanosine <=> Guanine. Deoxyguanosine + Orthophosphate <=> Guanine + 2-Deoxy-D-ribose 1-phosphate (R01969, EC 2.4.2.1). Catalysed by purine-nucleoside phosphorylase: LCGT_0719; purine-nucleoside phosphorylase: LCGT_0720.
* Guanine => GMP. GMP + Diphosphate <=> Guanine + 5-Phospho-alpha-D-ribose 1-diphosphate (R01229, EC 2.4.2.22, 2.4.2.8). Catalysed by hypoxanthine phosphoribosyltransferase: LCGT_0015; xanthine phosphoribosyltransferase: LCGT_1037.
* dGMP <=> dGDP. ATP + dGMP <=> ADP + dGDP (R02090, EC 2.7.4.8). Catalysed by guanylate kinase: LCGT_1635.
* Uracil => UMP. UMP + Diphosphate <=> Uracil + 5-Phospho-alpha-D-ribose 1-diphosphate (R00966, EC 2.4.2.9). Catalysed by uracil phosphoribosyltransferase: LCGT_1659; pyrimidine operon attenuation protein / uracil phosphoribosyltransferase: LCGT_1253.
* Uridine => UMP. ATP + Uridine <=> ADP + UMP (R00964, EC 2.7.1.48). Catalysed by uridine kinase: LCGT_0675.
* Uridine => UMP. GTP + Uridine <=> GDP + UMP (R00968, EC 2.7.1.48). Catalysed by uridine kinase: LCGT_0675.
* Uridine <=> Uracil. Uridine + Orthophosphate <=> Uracil + alpha-D-Ribose 1-phosphate (R01876, EC 2.4.2.2). Catalysed by pyrimidine-nucleoside phosphorylase: LCGT_1160.
* Cytidine => CMP. ATP + Cytidine <=> ADP + CMP (R00513, EC 2.7.1.48). Catalysed by uridine kinase: LCGT_0675.
* CMP <=> CDP. ATP + CMP <=> ADP + CDP (R00512, EC 2.7.4.25). Catalysed by CMP/dCMP kinase: LCGT_0490.
* Cytidine => CMP. GTP + Cytidine <=> GDP + CMP (R00517, EC 2.7.1.48). Catalysed by uridine kinase: LCGT_0675.
* Cytidine => Uridine. Cytidine + H2O <=> Uridine + Ammonia (R01878, EC 3.5.4.5). Catalysed by cytidine deaminase: LCGT_1157.
* Cytidine <=> Cytosine. Cytidine + Orthophosphate <=> Cytosine + alpha-D-Ribose 1-phosphate (R02296, EC 2.4.2.2). Catalysed by pyrimidine-nucleoside phosphorylase: LCGT_1160.
* dCMP => dUMP. dCMP + H2O <=> dUMP + Ammonia (R01663, EC 3.5.4.12). Catalysed by dCMP deaminase: LCGT_0881.
* dUMP => dUDP. ATP + dUMP <=> ADP + dUDP (R02098, EC 2.7.4.9). Catalysed by dTMP kinase: LCGT_0272.
* Deoxyuridine => dUMP. ATP + Deoxyuridine <=> ADP + dUMP (R02099, EC 2.7.1.21). Catalysed by thymidine kinase: LCGT_1533.
* dCMP <=> dCDP. ATP + dCMP <=> ADP + dCDP (R01665, EC 2.7.4.25). Catalysed by CMP/dCMP kinase: LCGT_0490.
* Deoxycytidine => Deoxyuridine. Deoxycytidine + H2O <=> Deoxyuridine + Ammonia (R02485, EC 3.5.4.5). Catalysed by cytidine deaminase: LCGT_1157.
* Thymidine => dTMP. ATP + Thymidine <=> ADP + dTMP (R01567, EC 2.7.1.21). Catalysed by thymidine kinase: LCGT_1533.
* Thymidine <=> Thymine. Thymidine + Orthophosphate <=> Thymine + 2-Deoxy-D-ribose 1-phosphate (R01570, EC 2.4.2.2). Catalysed by pyrimidine-nucleoside phosphorylase: LCGT_1160.
* Adenosine <=> Adenine. Adenosine + Orthophosphate <=> Adenine + alpha-D-Ribose 1-phosphate (R01561, EC 2.4.2.1). Catalysed by purine-nucleoside phosphorylase: LCGT_0719; purine-nucleoside phosphorylase: LCGT_0720.
* Xanthine => Xanthosine 5'-phosphate. Xanthosine 5'-phosphate + Diphosphate <=> Xanthine + 5-Phospho-alpha-D-ribose 1-diphosphate (R02142, EC 2.4.2.22, 2.4.2.8). Catalysed by hypoxanthine phosphoribosyltransferase: LCGT_0015; xanthine phosphoribosyltransferase: LCGT_1037.
* Xanthosine <=> Xanthine. Xanthosine + Orthophosphate <=> Xanthine + alpha-D-Ribose 1-phosphate (R02297, EC 2.4.2.1). Catalysed by purine-nucleoside phosphorylase: LCGT_0719; purine-nucleoside phosphorylase: LCGT_0720.
* ATP => dATP. ATP + Formate <=> dATP + CO2 + H2O (R11634, EC 1.1.98.6). Catalysed by ribonucleoside-triphosphate reductase (formate): LCGT_1806.
* GTP => dGTP. GTP + Formate <=> dGTP + CO2 + H2O (R11633, EC 1.1.98.6). Catalysed by ribonucleoside-triphosphate reductase (formate): LCGT_1806.
* UTP => dUTP. UTP + Formate <=> dUTP + CO2 + H2O (R11635, EC 1.1.98.6). Catalysed by ribonucleoside-triphosphate reductase (formate): LCGT_1806.
* CTP => dCTP. CTP + Formate <=> dCTP + CO2 + H2O (R11636, EC 1.1.98.6). Catalysed by ribonucleoside-triphosphate reductase (formate): LCGT_1806.
* dIDP <=> dITP. ATP + dIDP <=> ADP + dITP (R03530, EC 2.7.4.6). Catalysed by nucleoside-diphosphate kinase: LCGT_0920.
* Deoxyinosine <=> Hypoxanthine. Deoxyinosine + Orthophosphate <=> Hypoxanthine + 2-Deoxy-D-ribose 1-phosphate (R02748, EC 2.4.2.1). Catalysed by purine-nucleoside phosphorylase: LCGT_0719; purine-nucleoside phosphorylase: LCGT_0720.
* IDP <=> ITP. ATP + IDP <=> ADP + ITP (R00722, EC 2.7.4.6). Catalysed by nucleoside-diphosphate kinase: LCGT_0920.
* dAMP <=> dADP. ATP + dAMP <=> ADP + dADP (R01547, EC 2.7.4.3). Catalysed by adenylate kinase: LCGT_0178.
* Deoxyadenosine => Deoxyinosine. Deoxyadenosine + H2O <=> Deoxyinosine + Ammonia (R02556, EC 3.5.4.4). Catalysed by adenosine deaminase: LCGT_1772.
* Deoxyadenosine <=> Adenine. Deoxyadenosine + Orthophosphate <=> Adenine + 2-Deoxy-D-ribose 1-phosphate (R02557, EC 2.4.2.1). Catalysed by purine-nucleoside phosphorylase: LCGT_0719; purine-nucleoside phosphorylase: LCGT_0720.

[Modules complete in this genome]
* Adenine ribonucleotide biosynthesis, IMP => ADP,ATP (M00049)
* Guanine ribonucleotide biosynthesis, IMP => GDP,GTP (M00050)
* Pyrimidine ribonucleotide biosynthesis, UMP => UDP/UTP,CDP/CTP (M00052)
* Deoxyribonucleotide biosynthesis, ADP/GDP/CDP/UDP => dATP/dGTP/dCTP/dUTP (M00053)
* Pyrimidine deoxyribonucleotide biosynthesis, UDP => dTTP (M00938)
